# De Novo Triacylglycerol Biosynthesis TG(20:1(11Z)/20:5(5Z,8Z,11Z,14Z,17Z)/20:4(5Z,8Z,11Z,14Z)) (SMP0022952, PW023827)

Organism: Homo sapiens
Category: Metabolite Pathway / Metabolic

## Description
A triglyceride (TG, triacylglycerol, TAG, or triacylglyceride) is an ester derived from glycerol and three fatty acids. Triglycerides are the main constituents of body fat in humans and other animals, as well as vegetable fat. They are also present in the blood to enable the bidirectional transference of adipose fat and blood glucose from the liver, and are a major component of human skin oils. (Wikipedia) De novo biosynthesis of triglycerides is also known as the phosphatidic acid pathway, and it is mainly associated with the liver and adipose tissue. All membrane-localized enzymes are coloured dark green in the image. First, dihydroxyacetone phosphate (or glycerone phosphate) from glycolysis is used by the cytosolic enzyme glycerol-3-phosphate dehydrogenase [NAD(+)] to synthesize sn-glycerol 3-phosphate. Second, the mitochondrial outer membrane enzyme glycerol-3-phosphate acyltransferase esterifies an acyl-group to the sn-1 position of sn-glycerol 3-phosphate to form 1-acyl-sn-glycerol 3-phosphate (lysophosphatidic acid or LPA). The next three steps are localized to the endoplasmic reticulum membrane. The enzyme 1-acyl-sn-glycerol-3-phosphate acyltransferase converts LPA into phosphatidic acid (1,2-diacyl-sn-glycerol 3-phosphate) by esterifying an acyl-group to the sn-2 position of the glycerol backbone. Next, magnesium-dependent phosphatidate phosphatase catalyzes the conversion of phosphatidic acid into diacylglycerol. Last, the enzyme diacylglycerol O-acyltransferase synthesizes triacylglycerol from diacylglycerol and a fatty acyl-CoA.

## Steps
1. NADH + Dihydroxyacetone phosphate + Hydrogen Ion => NAD + Glycerol 3-phosphate; catalyst: Glycerol-3-phosphate dehydrogenase [NAD(+)], cytoplasmic (GPD1)
2. Gondoyl-CoA + Glycerol 3-phosphate => Coenzyme A + LPA(20:1(11Z)/0:0); catalyst: Glycerol-3-phosphate acyltransferase 1, mitochondrial (GPAM)
3. Eicosapentaenoyl-CoA + LPA(20:1(11Z)/0:0) => Coenzyme A + PA(20:1(11Z)/20:5(5Z,8Z,11Z,14Z,17Z)); catalyst: 1-acyl-sn-glycerol-3-phosphate acyltransferase alpha (AGPAT1)
4. Water + PA(20:1(11Z)/20:5(5Z,8Z,11Z,14Z,17Z)) => DG(20:1(11Z)/20:5(5Z,8Z,11Z,14Z,17Z)/0:0) + Phosphate; catalyst: Phosphatidate phosphatase LPIN1 (LPIN1)
5. DG(20:1(11Z)/20:5(5Z,8Z,11Z,14Z,17Z)/0:0) + Arachidonyl-CoA => Coenzyme A + TG(20:1(11Z)/20:5(5Z,8Z,11Z,14Z,17Z)/20:4(5Z,8Z,11Z,14Z)); catalyst: Diacylglycerol O-acyltransferase 1 (DGAT1)

## Linked pathways
Glycolysis via Dihydroxyacetone phosphate

## Proteins
Glycerol-3-phosphate acyltransferase 1, mitochondrial (GPAM, Q9HCL2); Glycerol-3-phosphate dehydrogenase [NAD(+)], cytoplasmic (GPD1, P21695); 1-acyl-sn-glycerol-3-phosphate acyltransferase alpha (AGPAT1, Q99943); Diacylglycerol O-acyltransferase 1 (DGAT1, O75907); Phosphatidate phosphatase LPIN1 (LPIN1, Q14693)

## Metabolites
Arachidonyl-CoA; Coenzyme A; DG(20:1(11Z)/20:5(5Z,8Z,11Z,14Z,17Z)/0:0); Dihydroxyacetone phosphate; Eicosapentaenoyl-CoA; Glycerol 3-phosphate; Gondoyl-CoA; Hydrogen Ion; LPA(20:1(11Z)/0:0); NAD; NADH; PA(20:1(11Z)/20:5(5Z,8Z,11Z,14Z,17Z)); Phosphate; TG(20:1(11Z)/20:5(5Z,8Z,11Z,14Z,17Z)/20:4(5Z,8Z,11Z,14Z)); Water

## References
PMID 18238778, PMID 21873652, PMID 16214399, PMID 8944226, PMID 24549054, PMID 7772607, PMID 14702039, PMID 17974005